lane122s000601_bin.2.o (franciscozorrilla/soil_auxo): Murein Biosynthesis
Organism: an organism or community that the file does not name
5 reactions and 3 genes.
The model file names no subsystems; reactions are grouped by the subsystem or pathway that their identifiers have in BiGG, VMH, KEGG or MetaCyc, so a group may be only a fragment of its pathway.

1. Murein D,D-carboxypeptidase (murein5p3p) (periplasm) (MDDCP5pp), EC 3.4.16.4
   H2O + Two linked disacharide pentapeptide and tripeptide murein units (uncrosslinked, middle of chain) => D-Alanine + Two linked disacharide tetrapeptide and tripeptide murein units (uncrosslinked, middle of chain)  (periplasm)

2. Murein polymerizing transglycosylase (MPTG)
   2 Undecaprenyl-diphospho-N-acetylmuramoyl-(N-acetylglucosamine)-L-ala-D-glu-meso-2,6-diaminopimeloyl-D-ala-D-ala [cytosol] => 2 H+ [cytosol] + Two linked disacharide pentapeptide murein units (uncrosslinked, middle of chain) [periplasm] + 2 Undecaprenyl diphosphate [cytosol]
   Genes: k141_275402_flag_1_multi_3_0000_len_1890_3 or k141_550995_flag_1_multi_4_0000_len_4208_2

3. Murein crosslinking transpeptidase 1A:(A2pm->D-ala) (periplasm) (MCTP1App)
   Two linked disacharide pentapeptide murein units (uncrosslinked, middle of chain) => D-Alanine + Two disacharide linked murein units, pentapeptide crosslinked tetrapeptide (A2pm->D-ala) (middle of chain)  (periplasm)
   Genes: k141_300764_flag_1_multi_4_0000_len_2770_4

4. Murein D,D-carboxypeptidase (murein5px4p) (periplasm) (MDDCP1pp), EC 3.4.16.4
   H2O + Two disacharide linked murein units, pentapeptide crosslinked tetrapeptide (A2pm->D-ala) (middle of chain) => D-Alanine + Two disacharide linked murein units, tetrapeptide corsslinked tetrapeptide (A2pm->D-ala) (middle of chain)  (periplasm)

5. Murein crosslinking transpeptidase 1B:(A2pm->A2pm) (periplasm) (MCTP1Bpp)
   Two linked disacharide pentapeptide murein units (uncrosslinked, middle of chain) => D-Alanyl-D-alanine + Two disacharide linked murein units, pentapeptide corsslinked tripeptide (A2pm->A2pm) (middle of chain)  (periplasm)
   Genes: k141_300764_flag_1_multi_4_0000_len_2770_4

Genes: k141_300764_flag_1_multi_4_0000_len_2770_4, k141_275402_flag_1_multi_3_0000_len_1890_3, k141_550995_flag_1_multi_4_0000_len_4208_2